AGORA2 Vibrio parahaemolyticus BB22OP: Glycolysis/gluconeogenesis
Organism: Vibrio parahaemolyticus BB22OP
35 reactions and 59 genes.

reaction | equation | compartment | EC | gene rule | PMID
6-phospho-beta-glucosidase | H2O + Salicin 6-phosphate -> 2-(Hydroxymethyl)phenol + D-Glucose 6-phosphate | cytosol | 3.2.1.86 | WP_015312827.1 or WP_015313701.1 or VPBB_RS12590 or WP_015297302.1 or VPBB_RS16115 or VPBB_RS23025 | -
alpha-D-Glucose 6-phosphate ketol-isomerase | D-Glucose 6-phosphate <-> beta-D-glucose 6-phosphate | cytosol | 5.3.1.9 | VPBB_RS13300 or WP_015297387.1 | -
beta-D-Glucose 6-phosphate ketol-isomerase | beta-D-glucose 6-phosphate <-> D-Fructose 6-phosphate | cytosol | 5.3.1.9 | VPBB_RS13300 or WP_015297387.1 | -
Phosphofructokinase | ATP + D-Fructose 6-phosphate -> ADP + D-Fructose 1,6-bisphosphate + H+ | cytosol | 2.7.1.11 | 1211705.3.2753_22.peg | -
Fructose-Bisphosphate Aldolase | D-Fructose 1,6-bisphosphate <-> Dihydroxyacetone phosphate + Glyceraldehyde 3-phosphate | cytosol | 4.1.2.13 | 1211705.3.2460_5.peg | -
Triose-Phosphate Isomerase | Dihydroxyacetone phosphate <-> Glyceraldehyde 3-phosphate | cytosol | 5.3.1.1 | 1211705.3.252_45.peg | -
Glyceraldehyde-3-Phosphate Dehydrogenase | Glyceraldehyde 3-phosphate + NAD+ + phosphate <-> 3-Phospho-D-glyceroyl phosphate + H+ + NADH | cytosol | 1.2.1.12, 1.2.1.59 | 1211705.3.2857_11.peg | -
Acylphosphatase | 3-Phospho-D-glyceroyl phosphate + H2O -> 3-Phospho-D-glycerate + H+ + phosphate | cytosol | 3.6.1.7 | VPBB_RS07555 | -
Phosphoglycerate Kinase | 3-Phospho-D-glycerate + ATP <-> 3-Phospho-D-glyceroyl phosphate + ADP | cytosol | 2.7.2.3 | 1211705.3.2461_30.peg | -
Diphosphoglyceromutase | 3-Phospho-D-glyceroyl phosphate <-> 2,3-bisphosphonato-D-glycerate(5-) + H+ | cytosol | 5.4.2.4 | VPBB_RS17660 or VPBB_RS01240 or WP_015296159.1 or WP_015313018.1 | -
D-Glyceraldehyde-3-phosphate:NADP+ oxidoreductase(phosphorylating) | Glyceraldehyde 3-phosphate + NADP+ + phosphate <-> 3-Phospho-D-glyceroyl phosphate + H+ + NADPH | cytosol | 1.2.1.13, 1.2.1.59 | 1211705.3.4154_15.peg | -
Phosphoglycerate Mutase | D-Glycerate 2-phosphate <-> 3-Phospho-D-glycerate | cytosol | 5.4.2.1, 5.4.2.11, 5.4.2.12 | 1211705.3.2726_34.peg | -
Fructose-Bisphosphatase | D-Fructose 1,6-bisphosphate + H2O -> D-Fructose 6-phosphate + phosphate | cytosol | 3.1.3.11 | 1211705.3.258_10.peg or 1211705.3.325_8.peg | -
Glucose-6-Phosphate Isomerase | D-Glucose 6-phosphate <-> D-Fructose 6-phosphate | cytosol | 5.3.1.9 | 1211705.3.2634_27.peg | -
Phosphoglucomutase | D-Glucose 1-phosphate <-> D-Glucose 6-phosphate | cytosol | 5.4.2.2, 5.4.2.5, 5.4.2.8 | VPBB_RS04085 | -
Salicin 6 phosphate glucohydrolase | H2O + Salicin 6-phosphate -> 2-(Hydroxymethyl)phenol + beta-D-glucose 6-phosphate | cytosol | 3.2.1.86 | (VPBB_RS16115 or VPBB_RS23025 or WP_015313701.1 or VPBB_RS12590 or WP_015297302.1 or WP_015312827.1) or (WP_015313701.1 or VPBB_RS12590 or WP_015297302.1 or WP_015312827.1 or VPBB_RS23025 or VPBB_RS16115) | -
Arbutin 6-phosphate glucohydrolase | Arbutin 6-phosphate + H2O -> D-Glucose 6-phosphate + Hydroquinone | cytosol | 3.2.1.86 | VPBB_RS23025 or VPBB_RS16115 or WP_015312827.1 or WP_015313701.1 or WP_015297302.1 or VPBB_RS12590 | -
Arbutin 6-phosphate glucohydrolase | Arbutin 6-phosphate + H2O -> beta-D-glucose 6-phosphate + Hydroquinone | cytosol | 3.2.1.86 | (VPBB_RS23025 or VPBB_RS16115 or WP_015312827.1 or WP_015313701.1 or VPBB_RS12590 or WP_015297302.1) or (VPBB_RS23025 or VPBB_RS16115 or WP_015313701.1 or VPBB_RS12590 or WP_015297302.1 or WP_015312827.1) | -
alcohol dehydrogenase (ethanol) | Ethanol + NAD+ <-> Acetaldehyde + H+ + NADH | cytosol | 1.1.1.1, 1.1.1.71 | (VPBB_RS06805 or WP_015296031.1 or WP_015296686.1 or VPBB_RS17805 or WP_015313037.1 or WP_015296573.1 or VPBB_RS09930) or (WP_015296031.1 or VPBB_RS06805 or WP_015313037.1 or VPBB_RS17805 or WP_015296686.1 or VPBB_RS09930 or WP_015296573.1) | -
Aldehyde Dehydrogenase (Acetaldehyde, NAD) | Acetaldehyde + H2O + NAD+ -> Acetate + 2 H+ + NADH | cytosol | 1.2.1.3, 1.2.1.5 | VPBB_RS07930 or WP_015296820.1 or WP_015313155.1 or VPBB_RS18730 | -
Acetyl Coenzyme A Synthetase | Acetate + ATP + CoA -> Acetyl-CoA + AMP + Diphosphate | cytosol | 6.2.1.1 | VPBB_RS14055 or WP_005458005.1 | -
pyruvate dehydrogenase (dihydrolipoamide) reversible | S-Acetyldihydrolipoamide + CoA <-> Acetyl-CoA + dihydrolipoamide | cytosol | 2.3.1.12 | VPBB_RS11875 | -
pyruvate dehydrogenase (dihydrolipoamide dehydrogenase) | dihydrolipoamide + NAD+ -> H+ + lipoamide + NADH | cytosol | 1.8.1.4 | VPBB_RS11870 | -
aldehyde dehydrogenase D glyceraldehyde NAD | D-Glyceraldehyde + H2O + NAD+ -> D-glycerate + 2 H+ + NADH | cytosol | - | VPBB_RS07930 or WP_015296820.1 or WP_015313155.1 or VPBB_RS18730 | -
6-phospho-beta-glucosidase | 6-Phospho-beta-D-glucosyl-(1,4)-D-glucose + H2O -> D-Glucose 6-phosphate + D-glucose | cytosol | 3.2.1.86 | (VPBB_RS23025 or VPBB_RS16115 or WP_015313701.1 or WP_015297302.1 or VPBB_RS12590 or WP_015312827.1) or (VPBB_RS16115 or VPBB_RS23025 or WP_015313701.1 or WP_015297302.1 or VPBB_RS12590 or WP_015312827.1) | -
aldose 1-epimerase (glucose), reversible | beta D-glucose <-> D-glucose | cytosol | 5.1.3.3 | VPBB_RS11290 | -
Hexokinase (D-Glucose:ATP) | ATP + D-glucose -> ADP + D-Glucose 6-phosphate + H+ | cytosol | 2.7.1.1, 2.7.1.2 | - | -
Enolase | D-Glycerate 2-phosphate <-> H2O + Phosphoenolpyruvate | cytosol | 4.2.1.11 | 1211705.3.2426_3.peg | -
Pyruvate Kinase | ADP + H+ + Phosphoenolpyruvate -> ATP + Pyruvate | cytosol | 2.7.1.40 | 1211705.3.1908_36.peg or 1211705.3.366_36.peg or 1211705.3.3783_36.peg | -
L-Lactate Dehydrogenase | L-lactate + NAD+ <-> H+ + NADH + Pyruvate | cytosol | 1.1.1.27 | (VPBB_RS22105 or VPBB_RS15950) or (VPBB_RS15950 or VPBB_RS22105) | -
phosphoenolpyruvate synthase | ATP + H2O + Pyruvate -> AMP + 2 H+ + Phosphoenolpyruvate + phosphate | cytosol | 2.7.9.2 | WP_005479906.1 or VPBB_RS16975 | -
fructose-1-phosphate kinase | ATP + D-Fructose 1-phosphate -> ADP + D-Fructose 1,6-bisphosphate + H+ | cytosol | 2.7.1.56 | (unknown gene and (WP_015313198.1 or VPBB_RS19030)) or (VPBB_RS11295 or WP_005456582.1) | -
glucose-1-phosphate adenylyltransferase | ATP + D-Glucose 1-phosphate + H+ -> ADP alpha-D-glucoside(2-) + Diphosphate | cytosol | 2.7.7.27 | unknown gene and (WP_005457246.1 or WP_015313211.1 or VPBB_RS05000 or VPBB_RS19125) | -
3-Phospho-D-erythronate hydro-lyase | 3-Phospho-D-erythronate <-> H2O + Phosphoenol-4-deoxy-3-tetrulosonate | cytosol | - | WP_005456942.1 or VPBB_RS04565 | -
Phosphofructokinase | ATP + D-Tagatose 6-phosphate -> ADP + H+ + D-Tagatose 1,6-biphosphate | cytosol | 2.7.1.11 | ((VPBB_RS19030 or WP_015313198.1) and unknown gene) or VPBB_RS13945 or (VPBB_RS11295 or WP_005456582.1) | -

Genes: WP_015312827.1, WP_015313701.1, VPBB_RS12590, WP_015297302.1, VPBB_RS16115, VPBB_RS23025, VPBB_RS14055, WP_005458005.1, VPBB_RS07555, VPBB_RS06805, WP_015296031.1, WP_015296686.1, VPBB_RS17805, WP_015313037.1, WP_015296573.1, VPBB_RS09930, VPBB_RS07930, WP_015296820.1, WP_015313155.1, VPBB_RS18730, VPBB_RS17660, VPBB_RS01240, WP_015296159.1, WP_015313018.1, 1211705.3.2426_3.peg, 1211705.3.2460_5.peg, 1211705.3.258_10.peg, 1211705.3.325_8.peg, WP_015313198.1, VPBB_RS19030, VPBB_RS11295, WP_005456582.1, VPBB_RS13300, WP_015297387.1, VPBB_RS11290, 1211705.3.2857_11.peg, 1211705.3.4154_15.peg, WP_005457246.1, WP_015313211.1, VPBB_RS05000, VPBB_RS19125, VPBB_RS22105, VPBB_RS15950, VPBB_RS11875, VPBB_RS11870, WP_005456942.1, VPBB_RS04565, 1211705.3.2753_22.peg, VPBB_RS13945, 1211705.3.2634_27.peg, 1211705.3.2461_30.peg, 1211705.3.2726_34.peg, VPBB_RS04085, WP_005479906.1, VPBB_RS16975, 1211705.3.1908_36.peg, 1211705.3.366_36.peg, 1211705.3.3783_36.peg, 1211705.3.252_45.peg